Escherichia_coli_O157:H7_str._Sakai_Metacyc (JunGeng/Microbiota-D3): anhydromuropeptides recycling II
Organism: Escherichia coli O157:H7 str. Sakai
5 reactions and 8 genes.

1. anhydro-N-acetylmuramoyl-L-alanine amidase;1,6-anhydro-N-acetylmuramoyl-L-alanine amidase (RXN0-5225), EC 3.5.1.28
   GlcNAc-1,6-anhMurNAc-L-Ala-gamma-D-Glu-DAP-D-Ala + H2O => N-acetyl-beta-D-glucosamine-1,6-anhydro-N-acetyl-beta-D-muramate + L-alanyl-gamma-D-glutamyl-meso-2,6-diaminopimeloyl-D-alanine  (system)
   Genes: ampD [NP_308141.1] or amiD [NP_308980.1]

2. beta-N-acetylhexosaminidase;glcNAc-1,6-anhMurNAcaminidase (RXN0-5226), EC 3.2.1.52
   N-acetyl-beta-D-glucosamine-1,6-anhydro-N-acetyl-beta-D-muramate + H2O => 1,6-anhydro-N-acetyl-beta-muramate + N-acetyl-beta-D-glucosamine  (system)
   Genes: nagZ [NP_309512.1]

3. anhydro-N-acetylmuramic acid kinase (RXN0-4621), EC 2.7.1.170
   ATP + 1,6-anhydro-N-acetyl-beta-muramate + H2O => ADP + N-acetyl-D-muramate 6-phosphate + H+  (system)
   Genes: anmK [NP_310376.1]

4. peptidoglycan LD-carboxypeptidase;muramoyltetrapeptide carboxypeptidase;L,D-carboxypeptidase (RXN0-5227), EC 3.4.17.13
   L-alanyl-gamma-D-glutamyl-meso-2,6-diaminopimeloyl-D-alanine + H2O => D-alanine + L-alanyl-gamma-D-glutamyl-meso-diaminopimelate  (system)
   Genes: ldcA [NP_309715.2] or nlpC [NP_310442.1] or mepS [NP_311094.1]

5. UDP-N-acetylmuramate--L-alanyl-gamma-D-glutamyl-meso-2,6-diaminoheptandioate ligase;UDP-N-acetylmuramate:L-alanyl-gamma-D-glutamyl-meso-diaminopimelate ligase (RXN0-2361), EC 6.3.2.45
   ATP + L-alanyl-gamma-D-glutamyl-meso-diaminopimelate + UDP-N-acetyl-alpha-D-muramate => ADP + H+ + phosphate + UDP-N-acetyl-alpha-D-muramoyl-L-alanyl-gamma-D-glutamyl-meso-2,6-diaminopimelate  (system)
   Genes: mpl [NP_313237.1]